Parabacteroides johnsonii DSM 18315 (cgj-tang/MAMBO_MCMC_run): Porphyrin and chlorophyll metabolism
Organism: Parabacteroides johnsonii DSM 18315
8 reactions and 9 genes.
The model file names no subsystems; reactions are grouped by the subsystem or pathway that their identifiers have in BiGG, VMH, KEGG or MetaCyc, so a group may be only a fragment of its pathway.

- ATP + Cob(I)yrinate a,c diamide + proton => Adenosyl cobyrinate diamide + triphosphate(5-) in the cytosol. cob(I)yrinic acid a,c-diamide adenosyltransferase (EC 2.5.1.17), encoded by 0000000.0.peg.2296 or 0000000.0.peg.286.
- 4 Fe2+ + 4 proton + O2 => 4 Fe3+ + 2 Water in the cytosol. ferroxidase (EC 1.16.3.1), encoded by 0000000.0.peg.975.
- S-Adenosyl-L-methionine + Precorrin 3B => S-Adenosyl-L-homocysteine + 3 proton + Precorrin 4 in the cytosol. precorrin-3B C17-methyltransferase (EC 2.1.1.131), encoded by 0000000.0.peg.1253.
- S-Adenosyl-L-methionine + Precorrin 4 => S-Adenosyl-L-homocysteine + proton + Precorrin 5 in the cytosol. precorrin-4 C11-methyltransferase (EC 2.1.1.133), encoded by 0000000.0.peg.1255.
- S-Adenosyl-L-methionine + dihydrosirohydrochlorin => S-Adenosyl-L-homocysteine + proton + Precorrin 3 A in the cytosol. precorrin-2 C20-methyltransferase (EC 2.1.1.130), encoded by 0000000.0.peg.1262.
- proton + Nicotinamide adenine dinucleotide phosphate - reduced + Precorrin 6A => Nicotinamide adenine dinucleotide phosphate + Precorrin 6B in the cytosol. precorrin-6A reductase (EC 1.3.1.54), encoded by 0000000.0.peg.1256.
- 2 S-Adenosyl-L-methionine + Precorrin 6B => 2 S-Adenosyl-L-homocysteine + carbon dioxide + 2 proton + Precorrin 8 in the cytosol. precorrin-6Y C5,15-methyltransferase (decarboxylating) (EC 2.1.1.132), encoded by 0000000.0.peg.1254 or 0000000.0.peg.1254.
- 2 ATP + 2 L-glutamine + Water + Hydrogenobyrinate => 2 ADP + 2 L-glutamate(1-) + proton + Hydrogenobyrinate a,c diamide + Diphosphate in the cytosol. Hydrogenobyrinate  <=> Hydrogenobyrinate a,c diamide (EC 6.3.5.9, 6.3.5.11), encoded by 0000000.0.peg.2297.